pyruvate fermentation to butanol I in an organism or community that the file does not name
Subsystem of SRR22360824_bin.10 (ParkinsonLab/Chicken_microbiome), a genome-scale metabolic model of an organism or community that the file does not name. It holds 25 reactions and 6 genes.

reaction | equation | compartment | EC | gene rule | PMID
Acetyl-CoA:acetyl-CoA C-acetyltransferase | 2 Acetyl-CoA ⇌ CoA + Acetoacetyl-CoA | cytosol | 2.3.1.16, 2.3.1.9 | k141_117222_11094_12245 | -
(S)-3-Hydroxybutanoyl-CoA:NAD+ oxidoreductase | NAD + (S)-3-Hydroxybutyryl-CoA ⇌ H+ + NADH + Acetoacetyl-CoA | cytosol | 1.1.1.35 | - | -
butanal:NAD+ oxidoreductase (CoA-acylating) | NAD + CoA + Butanal ⇌ H+ + NADH + Butyryl-CoA | cytosol | 1.2.1.10 | k141_176568_4918_5790 | -
butanoyl-CoA:acetyl-CoA C-butanoyltransferase | Acetyl-CoA + Butyryl-CoA ⇌ CoA + 3-Oxohexanoyl-CoA | cytosol | 2.3.1.9, 2.3.1.16 | k141_117222_11094_12245 or k141_52330_5549_4359 or k141_52330_4330_3146 or k141_97596_1155_2339 | -
(S)-Hydroxyhexanoyl-CoA:NAD+ oxidoreductase | NAD + (S)-Hydroxyhexanoyl-CoA ⇌ H+ + NADH + 3-Oxohexanoyl-CoA | cytosol | 1.1.1.35 | - | -
(S)-3-Hydroxybutanoyl-CoA hydro-lyase | (S)-3-Hydroxybutyryl-CoA ⇌ H2O + Crotonyl-CoA | cytosol | 4.2.1.55 | k141_117222_10212_11003 | -
(3R)-3-Hydroxybutanoyl-CoA hydro-lyase | (R)-3-Hydroxybutanoyl-CoA ⇌ H2O + Crotonyl-CoA | cytosol | 4.2.1.55 | k141_117222_10212_11003 | -
rxn03874 | H2O + H+ + Crotonyl-CoA ⇌ 3-Hydroxybutanoyl-CoA | cytosol | 4.2.1.55 | k141_117222_10212_11003 | -
(S)-3-Hydroxyhexadecanoyl-CoA:NAD+ oxidoreductase | NAD + (S)-3-Hydroxyhexadecanoyl-CoA ⇌ H+ + NADH + 3-Oxopalmitoyl-CoA | cytosol | 1.1.1.35 | - | -
(S)-3-Hydroxydodecanoyl-CoA:NAD+ oxidoreductase | NAD + (S)-3-Hydroxydodecanoyl-CoA ⇌ H+ + NADH + 3-Oxododecanoyl-CoA | cytosol | 1.1.1.35 | - | -
(S)-Hydroxydecanoyl-CoA:NAD+ oxidoreductase | NAD + (S)-Hydroxydecanoyl-CoA ⇌ H+ + NADH + 3-Oxodecanoyl-CoA | cytosol | 1.1.1.35 | - | -
(S)-Hydroxyoctanoyl-CoA:NAD+ oxidoreductase | NAD + (S)-Hydroxyoctanoyl-CoA ⇌ H+ + NADH + 3-Oxooctanoyl-CoA | cytosol | 1.1.1.35 | - | -
3alpha,7alpha,24-trihydroxy-5beta-cholestanoyl-CoA:NAD+ oxidoreductase | NAD + 3alpha,7alpha,24-Trihydroxy-5beta-cholestanoyl-CoA ⇌ H+ + NADH + 3alpha,7alpha-Dihydroxy-5beta-24-oxocholestanoyl-CoA | cytosol | 1.1.1.35 | - | -
3alpha,7alpha,12alpha,24-tetrahydroxy-5beta-cholestanoyl-CoA:NAD+ oxidoreductase | NAD + 3alpha,7alpha,12alpha,24-Tetrahydroxy-5beta-cholestanoyl-CoA ⇌ H+ + NADH + 3alpha,7alpha,12alpha-Trihydroxy-5beta-24-oxocholestanoyl-CoA | cytosol | 1.1.1.35 | - | -
3alpha,7alpha,12alpha,24-tetrahydroxy-5beta-cholestanoyl-CoA:NAD+ oxidoreductase | NAD + (24R,25R)-3alpha,7alpha,12alpha,24-Tetrahydroxy-5beta-cholestan-26- oyl-CoA ⇌ H+ + NADH + 3alpha,7alpha,12alpha-Trihydroxy-5beta-24-oxocholestanoyl-CoA | cytosol | 1.1.1.35 | - | -
(3S)-3-Hydroxyacyl-CoA:NAD+ oxidoreductase | NAD + (Hydroxymethylphenyl)succinyl-CoA ⇌ H+ + NADH + Benzoylsuccinyl-CoA | cytosol | 1.1.1.35 | - | -
(S)-3-hydroxyacyl-CoA:NAD+ oxidoreductase | H+ + NADH + 3-Oxoadipyl-CoA → NAD + (3S)-3-Hydroxyadipyl-CoA | cytosol | 1.1.1.35 | - | -
(3S)-3-Hydroxyacyl-CoA:NAD+ oxidoreductase | NAD + (S)-3-Hydroxyacyl-CoA ⇌ H+ + NADH + 3-Oxoacyl-CoA | cytosol | 1.1.1.35 | - | -
(S)-3-Hydroxytetradecanoyl-CoA:NAD+ oxidoreductase | H+ + NADH + 3-Oxotetradecanoyl-CoA → NAD + (S)-3-Hydroxytetradecanoyl-CoA | cytosol | 1.1.1.35 | - | -
rxn07680 | NAD + 3-Hydroxy-OPC8-CoA ⇌ H+ + NADH + 3-Oxo-OPC8-CoA | cytosol | 1.1.1.35 | - | -
rxn07684 | NAD + 3-Hydroxy-OPC6-CoA ⇌ H+ + NADH + 3-Oxo-OPC6-CoA | cytosol | 1.1.1.35 | - | -
rxn07688 | NAD + 3-Hydroxy-OPC4-CoA ⇌ H+ + NADH + 3-Oxo-OPC4-CoA | cytosol | 1.1.1.35 | - | -
3-hydroxy-5-methylhex-4-enoyl-CoA:NAD+ oxidoreductase | NAD + 3-Hydroxy-5-methylhex-4-enoyl-CoA ⇌ H+ + NADH + 5-Methyl-3-oxo-4-hexenoyl-CoA | cytosol | 1.1.1.35 | - | -
3-hydroxyacyl-CoA dehydrogenase (3-oxooctadecanoyl-CoA) | NAD + (S)-3-Hydroxyoctadecanoyl-CoA → H+ + NADH + 3-Oxostearoyl-CoA | cytosol | 1.1.1.35 | - | -
3-Hydroxy-2-methylpropanoate:NAD+ oxidoreductase | NAD + (2R)-3-hydroxy-2-methylpropanoate ⇌ H+ + NADH + (2S)-2-methyl-3-oxopropanoate | cytosol | 1.1.1.35 | - | -

Genes: k141_117222_11094_12245, k141_176568_4918_5790, k141_52330_5549_4359, k141_52330_4330_3146, k141_97596_1155_2339, k141_117222_10212_11003